A KEGG organism pathway
Organism: Halomonas elongata (Prokaryotes > Bacteria > other Gammaproteobacteria > Halomonas) (part 1 of 3)
Projected from a reference pathway through KEGG orthologs, so not all of it need apply to this organism.

Reaction sequence 1
1. Pyruvate <=> (S)-2-Acetolactate. (S)-2-Acetolactate + CO2 <=> 2 Pyruvate (R00226, EC 2.2.1.6). Catalysed by acetolactate synthase I/II/III large subunit: aruI2 (HELO_1296), ilvI (HELO_1333), aruI1 (HELO_2761); acetolactate synthase I/III small subunit: ilvH (HELO_1334).
2. (S)-2-Acetolactate <=> 3-Hydroxy-3-methyl-2-oxobutanoic acid (R05071, EC 1.1.1.86). Catalysed by ketol-acid reductoisomerase: ilvC (HELO_1337).
3. 3-Hydroxy-3-methyl-2-oxobutanoic acid <=> (R)-2,3-Dihydroxy-3-methylbutanoate. (R)-2,3-Dihydroxy-3-methylbutanoate + NADP+ <=> 3-Hydroxy-3-methyl-2-oxobutanoic acid + NADPH + H+ (R04440, EC 1.1.1.86). Catalysed by ketol-acid reductoisomerase: ilvC.
* Alternative to steps 2-3: (S)-2-Acetolactate => (R)-2,3-Dihydroxy-3-methylbutanoate. (R)-2,3-Dihydroxy-3-methylbutanoate + NADP+ <=> (S)-2-Acetolactate + NADPH + H+ (R04439, EC 1.1.1.86). Catalysed by ketol-acid reductoisomerase: ilvC.
4. (R)-2,3-Dihydroxy-3-methylbutanoate <=> 3-Methyl-2-oxobutanoic acid. (R)-2,3-Dihydroxy-3-methylbutanoate <=> 3-Methyl-2-oxobutanoic acid + H2O (R04441, EC 4.2.1.9). Catalysed by dihydroxy-acid dehydratase: ilvD2 (HELO_1522), ilvD1 (HELO_1679).
5. 3-Methyl-2-oxobutanoic acid <=> L-Valine. L-Valine + 2-Oxoglutarate <=> 3-Methyl-2-oxobutanoic acid + L-Glutamate (R01214, EC 2.6.1.42). Catalysed by branched-chain amino acid aminotransferase: ilvE2 (HELO_1357), ilvE1 (HELO_2877).
6. New starting compound: 2-Oxobutanoate <=> (S)-2-Aceto-2-hydroxybutanoate. Pyruvate + 2-Oxobutanoate <=> (S)-2-Aceto-2-hydroxybutanoate + CO2 (R08648, EC 2.2.1.6). Catalysed by acetolactate synthase I/II/III large subunit: aruI2, ilvI, aruI1; acetolactate synthase I/III small subunit: ilvH.
7. (S)-2-Aceto-2-hydroxybutanoate <=> (R)-3-Hydroxy-3-methyl-2-oxopentanoate (R05069, EC 1.1.1.86). Catalysed by ketol-acid reductoisomerase: ilvC.
8. (R)-3-Hydroxy-3-methyl-2-oxopentanoate <=> (R)-2,3-Dihydroxy-3-methylpentanoate. (R)-2,3-Dihydroxy-3-methylpentanoate + NADP+ <=> (R)-3-Hydroxy-3-methyl-2-oxopentanoate + NADPH + H+ (R05068, EC 1.1.1.86). Catalysed by ketol-acid reductoisomerase: ilvC.
9. (R)-2,3-Dihydroxy-3-methylpentanoate <=> (S)-3-Methyl-2-oxopentanoic acid. (R)-2,3-Dihydroxy-3-methylpentanoate <=> (S)-3-Methyl-2-oxopentanoic acid + H2O (R05070, EC 4.2.1.9). Catalysed by dihydroxy-acid dehydratase: ilvD2, ilvD1.
10. (S)-3-Methyl-2-oxopentanoic acid <=> L-Isoleucine. L-Isoleucine + 2-Oxoglutarate <=> (S)-3-Methyl-2-oxopentanoic acid + L-Glutamate (R02199, EC 2.6.1.42). Catalysed by branched-chain amino acid aminotransferase: ilvE2, ilvE1.

Reaction sequence 2
1. L-Glutamate <=> L-Glutamyl-tRNA(Glu). tRNA(Glu) + L-Glutamate + ATP <=> L-Glutamyl-tRNA(Glu) + Diphosphate + AMP (R05578, EC 6.1.1.17). Catalysed by glutamyl-tRNA synthetase: gltX (HELO_3119).
2. L-Glutamyl-tRNA(Glu) <=> (S)-4-Amino-5-oxopentanoate. L-Glutamyl-tRNA(Glu) + NADPH + H+ <=> (S)-4-Amino-5-oxopentanoate + tRNA(Glu) + NADP+ (R04109, EC 1.2.1.70). Catalysed by glutamyl-tRNA reductase: hemA (HELO_1881).
3. (S)-4-Amino-5-oxopentanoate <=> 5-Aminolevulinate. 5-Aminolevulinate <=> (S)-4-Amino-5-oxopentanoate (R02272, EC 5.4.3.8). Catalysed by glutamate-1-semialdehyde 2,1-aminomutase: hemL (HELO_4464).
4. 5-Aminolevulinate <=> Porphobilinogen. 2 5-Aminolevulinate <=> Porphobilinogen + 2 H2O (R00036, EC 4.2.1.24). Catalysed by porphobilinogen synthase: hemB (HELO_3779).
5. Porphobilinogen <=> Hydroxymethylbilane. 4 Porphobilinogen + H2O <=> Hydroxymethylbilane + 4 Ammonia (R00084, EC 2.5.1.61). Catalysed by hydroxymethylbilane synthase: hemC (HELO_4255).
6. Hydroxymethylbilane <=> Uroporphyrinogen III. Hydroxymethylbilane <=> Uroporphyrinogen III + H2O (R03165, EC 4.2.1.75). Catalysed by uroporphyrinogen-III synthase: hemD (HELO_4254).
7. Uroporphyrinogen III <=> Coproporphyrinogen III. Uroporphyrinogen III <=> Coproporphyrinogen III + 4 CO2 (R03197, EC 4.1.1.37). Catalysed by uroporphyrinogen decarboxylase: hemE (HELO_1089).
8. Coproporphyrinogen III <=> Protoporphyrinogen IX. Coproporphyrinogen III + Oxygen <=> Protoporphyrinogen IX + 2 CO2 + 2 H2O (R03220, EC 1.3.3.3). Catalysed by coproporphyrinogen III oxidase: hemF (HELO_1379). Alternatively: Coproporphyrinogen III + 2 S-Adenosyl-L-methionine <=> Protoporphyrinogen IX + 2 CO2 + 2 L-Methionine + 2 5'-Deoxyadenosine (R06895, EC 1.3.98.3). Catalysed by oxygen-independent coproporphyrinogen III oxidase: hemN (HELO_2849).
9. Protoporphyrinogen IX => Protoporphyrin. Protoporphyrinogen IX + 3 Acceptor <=> Protoporphyrin + 3 Reduced acceptor (R12605, EC 1.3.99.-). Catalysed by protoporphyrinogen IX oxidase: HELO_4462.
10. Protoporphyrin <=> Heme. Protoporphyrin + Fe2+ <=> Heme + 2 H+ (R00310, EC 4.98.1.1). Catalysed by protoporphyrin/coproporphyrin ferrochelatase: hemH (HELO_3520).

Reaction sequence 3 (genes listed for only part of it)
1. 5-Phospho-alpha-D-ribose 1-diphosphate <=> 1-(5-Phospho-D-ribosyl)-ATP. 1-(5-Phospho-D-ribosyl)-ATP + Diphosphate <=> ATP + 5-Phospho-alpha-D-ribose 1-diphosphate (R01071, EC 2.4.2.17). Catalysed by ATP phosphoribosyltransferase: hisG (HELO_1936); ATP phosphoribosyltransferase regulatory subunit: hisZ (HELO_3360).
2. 1-(5-Phospho-D-ribosyl)-ATP <=> Phosphoribosyl-AMP. 1-(5-Phospho-D-ribosyl)-ATP + H2O <=> Phosphoribosyl-AMP + Diphosphate (R04035, EC 3.6.1.31). Catalysed by phosphoribosyl-ATP pyrophosphohydrolase: hisE (HELO_3774).
3. Phosphoribosyl-AMP <=> 5-(5-Phospho-D-ribosylaminoformimino)-1-(5-phosphoribosyl)-imidazole-4-carboxamide. Phosphoribosyl-AMP + H2O <=> 5-(5-Phospho-D-ribosylaminoformimino)-1-(5-phosphoribosyl)-imidazole-4-carboxamide (R04037, EC 3.5.4.19). Catalysed by phosphoribosyl-AMP cyclohydrolase: hisI (HELO_2599).
4. 5-(5-Phospho-D-ribosylaminoformimino)-1-(5-phosphoribosyl)-imidazole-4-carboxamide <=> N-(5'-Phospho-D-1'-ribulosylformimino)-5-amino-1-(5''-phospho-D-ribosyl)-4-imidazolecarboxamide (R04640, EC 5.3.1.16). Catalysed by phosphoribosylformimino-5-aminoimidazole carboxamide ribotide isomerase: hisA (HELO_4014).
5. N-(5'-Phospho-D-1'-ribulosylformimino)-5-amino-1-(5''-phospho-D-ribosyl)-4-imidazolecarboxamide <=> D-erythro-1-(Imidazol-4-yl)glycerol 3-phosphate. N-(5'-Phospho-D-1'-ribulosylformimino)-5-amino-1-(5''-phospho-D-ribosyl)-4-imidazolecarboxamide + L-Glutamine <=> D-erythro-1-(Imidazol-4-yl)glycerol 3-phosphate + 1-(5'-Phosphoribosyl)-5-amino-4-imidazolecarboxamide + L-Glutamate (R04558, EC 4.3.2.10). Catalysed by imidazole glycerol-phosphate synthase subunit HisF: hisF (HELO_4013); imidazole glycerol-phosphate synthase subunit HisH: hisH (HELO_4015).
6. D-erythro-1-(Imidazol-4-yl)glycerol 3-phosphate <=> 3-(Imidazol-4-yl)-2-oxopropyl phosphate. D-erythro-1-(Imidazol-4-yl)glycerol 3-phosphate <=> 3-(Imidazol-4-yl)-2-oxopropyl phosphate + H2O (R03457, EC 4.2.1.19). Catalysed by imidazoleglycerol-phosphate dehydratase: hisB (HELO_4016).
7. 3-(Imidazol-4-yl)-2-oxopropyl phosphate <=> L-Histidinol phosphate. L-Histidinol phosphate + 2-Oxoglutarate <=> 3-(Imidazol-4-yl)-2-oxopropyl phosphate + L-Glutamate (R03243, EC 2.6.1.9). Catalysed by histidinol-phosphate aminotransferase: HELO_2330, hisC (HELO_4109).
8. L-Histidinol phosphate <=> L-Histidinol. Reaction R03013. No gene is listed for this step.
9. L-Histidinol <=> L-Histidinal. L-Histidinol + NAD+ <=> L-Histidinal + NADH + H+ (R03012, EC 1.1.1.23). Catalysed by histidinol dehydrogenase: hisD (HELO_1937).
10. L-Histidinal <=> L-Histidine. L-Histidinal + H2O + NAD+ <=> L-Histidine + NADH + H+ (R01163, EC 1.1.1.23). Catalysed by histidinol dehydrogenase: hisD.

Reaction sequence 4
1. Chorismate <=> 4-Hydroxybenzoate. 4-Hydroxybenzoate + Pyruvate <=> Chorismate (R01302, EC 4.1.3.40). Catalysed by chorismate lyase: ubiC (HELO_4414A).
2. 4-Hydroxybenzoate + all-trans-Polyprenyl diphosphate <=> 4-Hydroxy-3-polyprenylbenzoate. all-trans-Polyprenyl diphosphate + 4-Hydroxybenzoate <=> 4-Hydroxy-3-polyprenylbenzoate + Diphosphate (R05000, EC 2.5.1.39). Catalysed by 4-hydroxybenzoate polyprenyltransferase: ubiA (HELO_4415).
3. 4-Hydroxy-3-polyprenylbenzoate <=> 2-Polyprenylphenol. 2-Polyprenylphenol + CO2 <=> 4-Hydroxy-3-polyprenylbenzoate (R04985, EC 4.1.1.98). Catalysed by 4-hydroxy-3-polyprenylbenzoate decarboxylase: ubiD (HELO_3784); flavin prenyltransferase: ubiX (HELO_2188).
4. 2-Polyprenylphenol <=> 2-Polyprenyl-6-hydroxyphenol. 2-Polyprenylphenol + NADPH + H+ + Oxygen <=> 2-Polyprenyl-6-hydroxyphenol + NADP+ + H2O (R08768, EC 1.14.13.240). Catalysed by 2-polyprenylphenol 6-hydroxylase: ubiF (HELO_1027).
5. 2-Polyprenyl-6-hydroxyphenol <=> 2-Polyprenyl-6-methoxyphenol. 2-Polyprenyl-6-hydroxyphenol + S-Adenosyl-L-methionine <=> 2-Polyprenyl-6-methoxyphenol + S-Adenosyl-L-homocysteine (R08769, EC 2.1.1.222). Catalysed by 2-polyprenyl-6-hydroxyphenyl methylase / 3-demethylubiquinone-9 3-methyltransferase: ubiG (HELO_2571).
6. 2-Polyprenyl-6-methoxyphenol <=> 2-Methoxy-6-all-trans-polyprenyl-1,4-benzoquinol. 2-Polyprenyl-6-methoxyphenol + Oxygen <=> 2-Methoxy-6-all-trans-polyprenyl-1,4-benzoquinol + H2O (R12658, EC 1.14.13.-). Catalysed by 2-octaprenyl-6-methoxyphenol hydroxylase: ubiH (HELO_1026).
7. 2-Methoxy-6-all-trans-polyprenyl-1,4-benzoquinol <=> 5-Methoxy-2-methyl-3-(all-trans-polyprenyl)benzene-1,4-diol. S-Adenosyl-L-methionine + 2-Methoxy-6-all-trans-polyprenyl-1,4-benzoquinol <=> S-Adenosyl-L-homocysteine + 5-Methoxy-2-methyl-3-(all-trans-polyprenyl)benzene-1,4-diol (R09737, EC 2.1.1.201). Catalysed by demethylmenaquinone methyltransferase / 2-methoxy-6-polyprenyl-1,4-benzoquinol methylase: ubiE (HELO_3771).
8. 5-Methoxy-2-methyl-3-(all-trans-polyprenyl)benzene-1,4-diol <=> 3-Demethylubiquinol. 5-Methoxy-2-methyl-3-(all-trans-polyprenyl)benzene-1,4-diol + Reduced acceptor + Oxygen <=> 3-Demethylubiquinol + Acceptor + H2O (R12067, EC 1.14.99.60). Catalysed by 3-demethoxyubiquinol 3-hydroxylase: coq7 (HELO_3490).
9. 3-Demethylubiquinol <=> Ubiquinol. S-Adenosyl-L-methionine + 3-Demethylubiquinol <=> S-Adenosyl-L-homocysteine + Ubiquinol (R12657, EC 2.1.1.64). Catalysed by 2-polyprenyl-6-hydroxyphenyl methylase / 3-demethylubiquinone-9 3-methyltransferase: ubiG.

Reaction sequence 5
1. Chorismate <=> 4-Hydroxybenzoate. Reaction R01302 (ubiC), as in step 1 of reaction sequence 4.
2. 4-Hydroxybenzoate + all-trans-Polyprenyl diphosphate <=> 4-Hydroxy-3-polyprenylbenzoate. Reaction R05000 (ubiA), as in step 2 of reaction sequence 4.
3. 4-Hydroxy-3-polyprenylbenzoate <=> 2-Polyprenylphenol. Reaction R04985 (ubiD, ubiX), as in step 3 of reaction sequence 4.
4. 2-Polyprenylphenol <=> 2-Polyprenyl-6-hydroxyphenol. 2-Polyprenylphenol + Prephenate + Acceptor <=> 2-Polyprenyl-6-hydroxyphenol + Phenylpyruvate + CO2 + Reduced acceptor (R13439, EC 1.97.1.15). Catalysed by 2-(all-trans-polyprenyl)phenol 6-hydroxylase (prephenate) UbiU: HELO_1636; 2-(all-trans-polyprenyl)phenol 6-hydroxylase (prephenate) UbiV: yhbV (HELO_1635).
5. 2-Polyprenyl-6-hydroxyphenol <=> 2-Polyprenyl-6-methoxyphenol. Reaction R08769 (ubiG), as in step 5 of reaction sequence 4.
6. 2-Polyprenyl-6-methoxyphenol <=> 2-Methoxy-6-all-trans-polyprenyl-1,4-benzoquinol. 2-Polyprenyl-6-methoxyphenol + Prephenate + Acceptor <=> 2-Methoxy-6-all-trans-polyprenyl-1,4-benzoquinol + Phenylpyruvate + CO2 + Reduced acceptor (R13440, EC 1.97.1.15). Catalysed by 2-(all-trans-polyprenyl)phenol 6-hydroxylase (prephenate) UbiU: HELO_1636; 2-(all-trans-polyprenyl)phenol 6-hydroxylase (prephenate) UbiV: yhbV.
7. 2-Methoxy-6-all-trans-polyprenyl-1,4-benzoquinol <=> 5-Methoxy-2-methyl-3-(all-trans-polyprenyl)benzene-1,4-diol. Reaction R09737 (ubiE), as in step 7 of reaction sequence 4.
8. 5-Methoxy-2-methyl-3-(all-trans-polyprenyl)benzene-1,4-diol <=> 3-Demethylubiquinol. 5-Methoxy-2-methyl-3-(all-trans-polyprenyl)benzene-1,4-diol + Prephenate + Acceptor <=> 3-Demethylubiquinol + Phenylpyruvate + CO2 + Reduced acceptor (R13441, EC 1.97.1.15). Catalysed by 2-(all-trans-polyprenyl)phenol 6-hydroxylase (prephenate) UbiU: HELO_1636; 2-(all-trans-polyprenyl)phenol 6-hydroxylase (prephenate) UbiV: yhbV.
9. 3-Demethylubiquinol <=> Ubiquinol. Reaction R12657 (ubiG), as in step 9 of reaction sequence 4.

Reaction sequence 6
1. Phosphoenolpyruvate + D-Erythrose 4-phosphate <=> 2-Dehydro-3-deoxy-D-arabino-heptonate 7-phosphate. Phosphoenolpyruvate + D-Erythrose 4-phosphate + H2O <=> 2-Dehydro-3-deoxy-D-arabino-heptonate 7-phosphate + Orthophosphate (R01826, EC 2.5.1.54). Catalysed by 3-deoxy-7-phosphoheptulonate synthase: aroF1 (HELO_3030), aroF2 (HELO_3781).
2. 2-Dehydro-3-deoxy-D-arabino-heptonate 7-phosphate <=> 3-Dehydroquinate. 2-Dehydro-3-deoxy-D-arabino-heptonate 7-phosphate <=> 3-Dehydroquinate + Orthophosphate (R03083, EC 4.2.3.4). Catalysed by 3-dehydroquinate synthase: aroB (HELO_3754).
3. 3-Dehydroquinate <=> 3-Dehydroshikimate. 3-Dehydroquinate <=> 3-Dehydroshikimate + H2O (R03084, EC 4.2.1.10). Catalysed by 3-dehydroquinate dehydratase II: aroQ (HELO_3975).
4. 3-Dehydroshikimate <=> Shikimate. Shikimate + NADP+ <=> 3-Dehydroshikimate + NADPH + H+ (R02413, EC 1.1.1.25). Catalysed by shikimate dehydrogenase: aroE (HELO_1380).
5. Shikimate <=> Shikimate 3-phosphate. ATP + Shikimate <=> ADP + Shikimate 3-phosphate (R02412, EC 2.7.1.71). Catalysed by shikimate kinase: aroK (HELO_3755).
6. Shikimate 3-phosphate <=> 5-O-(1-Carboxyvinyl)-3-phosphoshikimate. Phosphoenolpyruvate + Shikimate 3-phosphate <=> Orthophosphate + 5-O-(1-Carboxyvinyl)-3-phosphoshikimate (R03460, EC 2.5.1.19). Catalysed by cyclohexadieny/prephenate dehydrogenase / 3-phosphoshikimate 1-carboxyvinyltransferase: aroA (HELO_2718).
7. 5-O-(1-Carboxyvinyl)-3-phosphoshikimate <=> Chorismate. 5-O-(1-Carboxyvinyl)-3-phosphoshikimate <=> Chorismate + Orthophosphate (R01714, EC 4.2.3.5). Catalysed by chorismate synthase: aroC (HELO_3397).

Reaction sequence 7
1. Chorismate <=> Anthranilate. Chorismate + Ammonia <=> Anthranilate + Pyruvate + H2O (R00985, EC 4.1.3.27). Catalysed by anthranilate synthase component I: trpE (HELO_3375); anthranilate synthase component II: trpG (HELO_3374). Alternatively: Chorismate + L-Glutamine <=> Anthranilate + Pyruvate + L-Glutamate (R00986, EC 4.1.3.27). Catalysed by anthranilate synthase component I: trpE; anthranilate synthase component II: trpG.
2. Anthranilate <=> N-(5-Phospho-D-ribosyl)anthranilate. N-(5-Phospho-D-ribosyl)anthranilate + Diphosphate <=> Anthranilate + 5-Phospho-alpha-D-ribose 1-diphosphate (R01073, EC 2.4.2.18). Catalysed by anthranilate phosphoribosyltransferase: trpD (HELO_3373).
3. N-(5-Phospho-D-ribosyl)anthranilate <=> 1-(2-Carboxyphenylamino)-1-deoxy-D-ribulose 5-phosphate (R03509, EC 5.3.1.24). Catalysed by phosphoribosylanthranilate isomerase: trpF (HELO_2237).
4. 1-(2-Carboxyphenylamino)-1-deoxy-D-ribulose 5-phosphate <=> Indoleglycerol phosphate. 1-(2-Carboxyphenylamino)-1-deoxy-D-ribulose 5-phosphate <=> Indoleglycerol phosphate + CO2 + H2O (R03508, EC 4.1.1.48). Catalysed by indole-3-glycerol phosphate synthase: trpC (HELO_3372).
5. Indoleglycerol phosphate <=> L-Tryptophan. L-Serine + Indoleglycerol phosphate <=> L-Tryptophan + D-Glyceraldehyde 3-phosphate + H2O (R02722, EC 4.2.1.20). Catalysed by tryptophan synthase alpha chain: trpA2 (HELO_2239), trpA1 (HELO_4327); tryptophan synthase beta chain: trpB2 (HELO_2238), trpB1 (HELO_4326).

Reaction sequence 8
1. Acetyl-CoA + Oxaloacetate <=> Citrate. Citrate + CoA <=> Acetyl-CoA + H2O + Oxaloacetate (R00351, EC 2.3.3.1, 2.3.3.5). Catalysed by citrate synthase: gltA (HELO_3117); 2-methylcitrate synthase: prpC (HELO_1741).
2. Citrate <=> cis-Aconitate. Citrate <=> cis-Aconitate + H2O (R01325, EC 4.2.1.3). Catalysed by aconitate hydratase: acnA (HELO_3816); aconitate hydratase 2 / 2-methylisocitrate dehydratase: acnB (HELO_2437).
3. cis-Aconitate <=> Isocitrate. Isocitrate <=> cis-Aconitate + H2O (R01900, EC 4.2.1.3). Catalysed by aconitate hydratase: acnA; aconitate hydratase 2 / 2-methylisocitrate dehydratase: acnB.
4. Isocitrate <=> Glyoxylate. Isocitrate <=> Succinate + Glyoxylate (R00479, EC 4.1.3.1). Catalysed by isocitrate/methylisocitrate lyase: aceA (HELO_3070).
5. Acetyl-CoA + Glyoxylate <=> (S)-Malate. (S)-Malate + CoA <=> Acetyl-CoA + H2O + Glyoxylate (R00472, EC 2.3.3.9). Catalysed by malate synthase: glcB (HELO_4288).
6. (S)-Malate <=> Oxaloacetate. (S)-Malate + NAD+ <=> Oxaloacetate + NADH + H+ (R00342, EC 1.1.1.37). Catalysed by malate dehydrogenase: mdh (HELO_1693).

Reaction sequence 9
1. L-Aspartate <=> 4-Phospho-L-aspartate. ATP + L-Aspartate <=> ADP + 4-Phospho-L-aspartate (R00480, EC 2.7.2.4). Catalysed by aspartate kinase: lysC (HELO_3742).
2. 4-Phospho-L-aspartate <=> L-Aspartate 4-semialdehyde. L-Aspartate 4-semialdehyde + Orthophosphate + NADP+ <=> 4-Phospho-L-aspartate + NADPH + H+ (R02291, EC 1.2.1.11). Catalysed by aspartate-semialdehyde dehydrogenase: asd (HELO_2235).
3. L-Aspartate 4-semialdehyde <=> L-Homoserine. L-Homoserine + NAD+ <=> L-Aspartate 4-semialdehyde + NADH + H+ (R01773, EC 1.1.1.3). Catalysed by homoserine dehydrogenase: hom (HELO_3857). Alternatively: L-Homoserine + NADP+ <=> L-Aspartate 4-semialdehyde + NADPH + H+ (R01775, EC 1.1.1.3). Catalysed by homoserine dehydrogenase: hom.
4. L-Homoserine <=> O-Phospho-L-homoserine. ATP + L-Homoserine <=> ADP + O-Phospho-L-homoserine (R01771, EC 2.7.1.39). Catalysed by homoserine kinase type II: thrB (HELO_4004).
5. O-Phospho-L-homoserine <=> L-Threonine. O-Phospho-L-homoserine + H2O <=> L-Threonine + Orthophosphate (R01466, EC 4.2.3.1). Catalysed by threonine synthase: thrC (HELO_3856).

Reaction sequence 10
1. L-Valine <=> 3-Methyl-2-oxobutanoic acid. Reaction R01214 (ilvE2, ilvE1), as in step 5 of reaction sequence 1.
2. 3-Methyl-2-oxobutanoic acid <=> 2-Dehydropantoate. 5,10-Methylenetetrahydrofolate + 3-Methyl-2-oxobutanoic acid + H2O <=> Tetrahydrofolate + 2-Dehydropantoate (R01226, EC 2.1.2.11). Catalysed by 3-methyl-2-oxobutanoate hydroxymethyltransferase: panB (HELO_4128).
3. 2-Dehydropantoate <=> (R)-Pantoate. (R)-Pantoate + NADP+ <=> 2-Dehydropantoate + NADPH + H+ (R02472, EC 1.1.1.169). Catalysed by 2-dehydropantoate 2-reductase: panE (HELO_2300).
4. New starting compound: L-Aspartate <=> beta-Alanine. L-Aspartate <=> beta-Alanine + CO2 (R00489, EC 4.1.1.11). Catalysed by aspartate 1-decarboxylase: panD (HELO_4130).
5. (R)-Pantoate + beta-Alanine <=> Pantothenate. ATP + (R)-Pantoate + beta-Alanine <=> AMP + Diphosphate + Pantothenate (R02473, EC 6.3.2.1). Catalysed by pantoate--beta-alanine ligase: panC (HELO_4129).

Reaction sequence 11
1. 3-Methyl-2-oxobutanoic acid + Acetyl-CoA <=> alpha-Isopropylmalate. alpha-Isopropylmalate + CoA <=> Acetyl-CoA + 3-Methyl-2-oxobutanoic acid + H2O (R01213, EC 2.3.3.13). Catalysed by 2-isopropylmalate synthase: leuA (HELO_1726).
2. alpha-Isopropylmalate <=> (2R,3S)-3-Isopropylmalate. alpha-Isopropylmalate <=> 2-Isopropylmaleate + H2O (R03968, EC 4.2.1.33). Catalysed by 3-isopropylmalate/(R)-2-methylmalate dehydratase large subunit: leuC (HELO_2232); 3-isopropylmalate/(R)-2-methylmalate dehydratase small subunit: leuD (HELO_2233). Then: (2R,3S)-3-Isopropylmalate <=> 2-Isopropylmaleate + H2O (R04001, EC 4.2.1.33). Catalysed by 3-isopropylmalate/(R)-2-methylmalate dehydratase large subunit: leuC; 3-isopropylmalate/(R)-2-methylmalate dehydratase small subunit: leuD.
3. (2R,3S)-3-Isopropylmalate => 4-Methyl-2-oxopentanoate. (2R,3S)-3-Isopropylmalate + NAD+ <=> (2S)-2-Isopropyl-3-oxosuccinate + NADH + H+ (R04426, EC 1.1.1.85). Catalysed by 3-isopropylmalate dehydrogenase: leuB (HELO_2234). Then: 4-Methyl-2-oxopentanoate + CO2 <=> (2S)-2-Isopropyl-3-oxosuccinate (R01652). Non-enzymatic.

Reaction sequence 12 (genes listed for only part of it)
1. GTP <=> 2,5-Diamino-6-(5-phospho-D-ribosylamino)pyrimidin-4(3H)-one. GTP + 4 H2O <=> Formate + 2,5-Diamino-6-(5-phospho-D-ribosylamino)pyrimidin-4(3H)-one + 2 Orthophosphate (R00425, EC 3.5.4.25). Catalysed by GTP cyclohydrolase II: ribA (HELO_1088); 3,4-dihydroxy 2-butanone 4-phosphate synthase / GTP cyclohydrolase II: ribB (HELO_3590).
2. 2,5-Diamino-6-(5-phospho-D-ribosylamino)pyrimidin-4(3H)-one <=> 5-Amino-6-(5'-phosphoribosylamino)uracil. 2,5-Diamino-6-(5-phospho-D-ribosylamino)pyrimidin-4(3H)-one + H2O <=> 5-Amino-6-(5'-phosphoribosylamino)uracil + Ammonia (R03459, EC 3.5.4.26). Catalysed by diaminohydroxyphosphoribosylaminopyrimidine deaminase / 5-amino-6-(5-phosphoribosylamino)uracil reductase: ribD (HELO_3591).
3. 5-Amino-6-(5'-phosphoribosylamino)uracil <=> 5-Amino-6-(5'-phospho-D-ribitylamino)uracil. 5-Amino-6-(5'-phospho-D-ribitylamino)uracil + NADP+ <=> 5-Amino-6-(5'-phosphoribosylamino)uracil + NADPH + H+ (R03458, EC 1.1.1.193). Catalysed by diaminohydroxyphosphoribosylaminopyrimidine deaminase / 5-amino-6-(5-phosphoribosylamino)uracil reductase: ribD.
4. 5-Amino-6-(5'-phospho-D-ribitylamino)uracil <=> 5-Amino-6-(1-D-ribitylamino)uracil. Reaction R07280. No gene is listed for this step.
5. New starting compound: D-Ribulose 5-phosphate <=> L-3,4-Dihydroxybutan-2-one 4-phosphate. D-Ribulose 5-phosphate <=> L-3,4-Dihydroxybutan-2-one 4-phosphate + Formate (R07281, EC 4.1.99.12). Catalysed by 3,4-dihydroxy 2-butanone 4-phosphate synthase / GTP cyclohydrolase II: ribB.
6. 5-Amino-6-(1-D-ribitylamino)uracil + L-3,4-Dihydroxybutan-2-one 4-phosphate <=> 6,7-Dimethyl-8-(D-ribityl)lumazine. 5-Amino-6-(1-D-ribitylamino)uracil + L-3,4-Dihydroxybutan-2-one 4-phosphate <=> 6,7-Dimethyl-8-(D-ribityl)lumazine + 2 H2O + Orthophosphate (R04457, EC 2.5.1.78). Catalysed by 6,7-dimethyl-8-ribityllumazine synthase: ribH2 (HELO_1195), ribH1 (HELO_3589).
7. 6,7-Dimethyl-8-(D-ribityl)lumazine <=> Riboflavin. 2 6,7-Dimethyl-8-(D-ribityl)lumazine <=> Riboflavin + 5-Amino-6-(1-D-ribitylamino)uracil (R00066, EC 2.5.1.9). Catalysed by riboflavin synthase: ribC (HELO_2996).
8. Riboflavin <=> FMN. ATP + Riboflavin <=> ADP + FMN (R00549, EC 2.7.1.26). Catalysed by riboflavin kinase / FMN adenylyltransferase: ribF (HELO_1316).
9. FMN <=> FAD. ATP + FMN <=> Diphosphate + FAD (R00161, EC 2.7.7.2). Catalysed by riboflavin kinase / FMN adenylyltransferase: ribF.

Reaction sequence 13 (genes listed for only part of it)
1. D-Glyceraldehyde 3-phosphate + Pyruvate <=> 1-Deoxy-D-xylulose 5-phosphate. Pyruvate + D-Glyceraldehyde 3-phosphate <=> 1-Deoxy-D-xylulose 5-phosphate + CO2 (R05636, EC 2.2.1.7). Catalysed by 1-deoxy-D-xylulose-5-phosphate synthase: dxs (HELO_1084).
2. 1-Deoxy-D-xylulose 5-phosphate <=> 2-C-Methyl-D-erythritol 4-phosphate. 2-C-Methyl-D-erythritol 4-phosphate + NADP+ <=> 1-Deoxy-D-xylulose 5-phosphate + NADPH + H+ (R05688, EC 1.1.1.267). Catalysed by 1-deoxy-D-xylulose-5-phosphate reductoisomerase: dxr (HELO_3798).
3. 2-C-Methyl-D-erythritol 4-phosphate <=> 4-(Cytidine 5'-diphospho)-2-C-methyl-D-erythritol. 2-C-Methyl-D-erythritol 4-phosphate + CTP <=> 4-(Cytidine 5'-diphospho)-2-C-methyl-D-erythritol + Diphosphate (R05633, EC 2.7.7.60). Catalysed by 2-C-methyl-D-erythritol 4-phosphate cytidylyltransferase: ispD (HELO_3617).
4. 4-(Cytidine 5'-diphospho)-2-C-methyl-D-erythritol <=> 2-Phospho-4-(cytidine 5'-diphospho)-2-C-methyl-D-erythritol. 4-(Cytidine 5'-diphospho)-2-C-methyl-D-erythritol + ATP <=> 2-Phospho-4-(cytidine 5'-diphospho)-2-C-methyl-D-erythritol + ADP (R05634, EC 2.7.1.148). Catalysed by 4-diphosphocytidyl-2-C-methyl-D-erythritol kinase: ispE (HELO_1878).
5. 2-Phospho-4-(cytidine 5'-diphospho)-2-C-methyl-D-erythritol <=> 2-C-Methyl-D-erythritol 2,4-cyclodiphosphate. 2-Phospho-4-(cytidine 5'-diphospho)-2-C-methyl-D-erythritol <=> 2-C-Methyl-D-erythritol 2,4-cyclodiphosphate + CMP (R05637, EC 4.6.1.12). Catalysed by 2-C-methyl-D-erythritol 2,4-cyclodiphosphate synthase: ispF (HELO_3616).
6. 2-C-Methyl-D-erythritol 2,4-cyclodiphosphate <=> 1-Hydroxy-2-methyl-2-butenyl 4-diphosphate. 2-C-Methyl-D-erythritol 2,4-cyclodiphosphate + 2 Reduced ferredoxin <=> 1-Hydroxy-2-methyl-2-butenyl 4-diphosphate + H2O + 2 Oxidized ferredoxin (R08689, EC 1.17.7.1). Catalysed by (E)-4-hydroxy-3-methylbut-2-enyl-diphosphate synthase: ispG (HELO_1387). Alternatively: 1-Hydroxy-2-methyl-2-butenyl 4-diphosphate + H2O + Oxidized flavodoxin <=> 2-C-Methyl-D-erythritol 2,4-cyclodiphosphate + Reduced flavodoxin (R10859, EC 1.17.7.3). Catalysed by (E)-4-hydroxy-3-methylbut-2-enyl-diphosphate synthase: ispG.
7. 1-Hydroxy-2-methyl-2-butenyl 4-diphosphate <=> Isopentenyl diphosphate. 1-Hydroxy-2-methyl-2-butenyl 4-diphosphate + 2 Reduced ferredoxin + 2 H+ <=> Isopentenyl diphosphate + 2 Oxidized ferredoxin + H2O (R05884, EC 1.17.7.4). Catalysed by 4-hydroxy-3-methylbut-2-en-1-yl diphosphate reductase: ispH (HELO_1320).
8. Isopentenyl diphosphate <=> Dimethylallyl diphosphate. Reaction R01123. No gene is listed for this step.

Reaction sequence 14
1. L-Aspartate <=> 4-Phospho-L-aspartate. Reaction R00480 (lysC), as in step 1 of reaction sequence 9.
2. 4-Phospho-L-aspartate <=> L-Aspartate 4-semialdehyde. Reaction R02291 (asd), as in step 2 of reaction sequence 9.
3. L-Aspartate 4-semialdehyde <=> (2S,4S)-4-Hydroxy-2,3,4,5-tetrahydrodipicolinate. L-Aspartate 4-semialdehyde + Pyruvate <=> (2S,4S)-4-Hydroxy-2,3,4,5-tetrahydrodipicolinate + H2O (R10147, EC 4.3.3.7). Catalysed by 4-hydroxy-tetrahydrodipicolinate synthase: HELO_2823, dapA (HELO_3580), HELO_4088.

Name of this pathway: Biosynthesis of secondary metabolites - Halomonas elongata
KEGG pathway hel01110
Class: Pathway map
